Pathway: Metabolic pathways - Nocardioides dongxiaopingii (part 4 of 7)
KEGG pathway noo01100
Organism: Nocardioides dongxiaopingii (Prokaryotes > Bacteria > Actinomycetota > Nocardioides)
Projected from a reference pathway through KEGG orthologs, so not all of it need apply to this organism.

Pyrimidine degradation, uracil => beta-alanine, thymine => 3-aminoisobutanoate (module M00046, partly present)
Step 5: (R)-5,6-Dihydrothymine <=> (R)-3-Ureidoisobutyrate. (R)-5,6-Dihydrothymine + H2O <=> (R)-3-Ureidoisobutyrate (R03055, EC 3.5.2.2). Catalysed by dihydropyrimidinase: hydA.
Step 6: (R)-3-Ureidoisobutyrate <=> (R)-3-Amino-2-methylpropanoate. (R)-3-Ureidoisobutyrate + H2O <=> (R)-3-Amino-2-methylpropanoate + CO2 + Ammonia (R04666, EC 3.5.1.6). Catalysed by beta-ureidopropionase: FE634_20440; beta-ureidopropionase / N-carbamoyl-L-amino-acid hydrolase: FE634_19575.

Tyrosine degradation, tyrosine => homogentisate (module M00044, partly present)
Step 1: L-Tyrosine <=> 3-(4-Hydroxyphenyl)pyruvate. L-Tyrosine + 2-Oxoglutarate <=> 3-(4-Hydroxyphenyl)pyruvate + L-Glutamate (R00734, EC 2.6.1.1, 2.6.1.9). Catalysed by aspartate aminotransferase: FE634_16975; histidinol-phosphate aminotransferase: FE634_08525, hisC.
Step 2: 3-(4-Hydroxyphenyl)pyruvate <=> Homogentisate. 3-(4-Hydroxyphenyl)pyruvate + Oxygen <=> Homogentisate + CO2 (R02521, EC 1.13.11.27). Catalysed by 4-hydroxyphenylpyruvate dioxygenase: hppD (FE634_04800).
Step 3: Homogentisate <=> 4-Maleylacetoacetate. Homogentisate + Oxygen <=> 4-Maleylacetoacetate (R02519, EC 1.13.11.5). Catalysed by homogentisate 1,2-dioxygenase: FE634_20795.
Step 4: 4-Maleylacetoacetate <=> 4-Fumarylacetoacetate. Reaction R03181. No gene is listed for this step.
Step 5: 4-Fumarylacetoacetate <=> Acetoacetate + Fumarate. Acetoacetate + Fumarate <=> 4-Fumarylacetoacetate + H2O (R01364, EC 3.7.1.2). Catalysed by fumarylacetoacetase: fahA (FE634_20805).

Pantothenate biosynthesis, valine/L-aspartate => pantothenate (module M00119, partly present)
Step 1: L-Valine <=> 3-Methyl-2-oxobutanoic acid. Reaction R01214 (FE634_12640, FE634_15080), as in step 5 of module M00019.
Step 2: 3-Methyl-2-oxobutanoic acid <=> 2-Dehydropantoate. 5,10-Methylenetetrahydrofolate + 3-Methyl-2-oxobutanoic acid + H2O <=> Tetrahydrofolate + 2-Dehydropantoate (R01226, EC 2.1.2.11). Catalysed by 3-methyl-2-oxobutanoate hydroxymethyltransferase: panB (FE634_13350).
Step 3: 2-Dehydropantoate <=> (R)-Pantoate. (R)-Pantoate + NADP+ <=> 2-Dehydropantoate + NADPH + H+ (R02472, EC 1.1.1.169). Catalysed by 2-dehydropantoate 2-reductase: FE634_03930, FE634_19065.
Step 4: New starting compound: L-Aspartate <=> beta-Alanine. Reaction R00489. No gene is listed for this step.
Step 5: (R)-Pantoate + beta-Alanine <=> Pantothenate. ATP + (R)-Pantoate + beta-Alanine <=> AMP + Diphosphate + Pantothenate (R02473, EC 6.3.2.1). Catalysed by pantoate--beta-alanine ligase: FE634_03345.

F420 biosynthesis, archaea (module M00378, partly present)
Step 1: 5-Amino-6-(1-D-ribitylamino)uracil <=> 5-Amino-5-(4-hydroxybenzyl)-6-(D-ribitylimino)-5,6-dihydrouracil. 5-Amino-6-(1-D-ribitylamino)uracil + L-Tyrosine + S-Adenosyl-L-methionine <=> 5-Amino-5-(4-hydroxybenzyl)-6-(D-ribitylimino)-5,6-dihydrouracil + Iminoglycine + L-Methionine + 5'-Deoxyadenosine (R12161, EC 2.5.1.147). Catalysed by FO synthase: FE634_06500.
Step 2: 5-Amino-5-(4-hydroxybenzyl)-6-(D-ribitylimino)-5,6-dihydrouracil <=> 7,8-Didemethyl-8-hydroxy-5-deazariboflavin. 5-Amino-5-(4-hydroxybenzyl)-6-(D-ribitylimino)-5,6-dihydrouracil + S-Adenosyl-L-methionine <=> 7,8-Didemethyl-8-hydroxy-5-deazariboflavin + Ammonia + L-Methionine + 5'-Deoxyadenosine (R12162, EC 4.3.1.32). Catalysed by FO synthase: FE634_06500.
Step 3: New starting compound: (2S)-2-Phospholactate <=> (2S)-Lactyl-2-diphospho-5'-guanosine. (2S)-2-Phospholactate + GTP <=> (2S)-Lactyl-2-diphospho-5'-guanosine + Diphosphate (R09397, EC 2.7.7.68). Catalysed by 2-phospho-L-lactate/phosphoenolpyruvate guanylyltransferase: cofC (FE634_14930).
Step 4: (2S)-Lactyl-2-diphospho-5'-guanosine + 7,8-Didemethyl-8-hydroxy-5-deazariboflavin <=> Coenzyme F420-0. 7,8-Didemethyl-8-hydroxy-5-deazariboflavin + (2S)-Lactyl-2-diphospho-5'-guanosine <=> Coenzyme F420-0 + GMP (R09398, EC 2.7.8.28). Catalysed by LPPG:FO 2-phospho-L-lactate transferase: FE634_07295.
Step 5: Coenzyme F420-0 <=> Coenzyme F420-1. Reaction R09399. No gene is listed for this step.
Step 6: Coenzyme F420-1 <=> Coenzyme F420. Reaction R09400. No gene is listed for this step.

Molybdenum cofactor biosynthesis, GTP => molybdenum cofactor (module M00880, partly present)
Step 1: GTP <=> (8S)-3',8-Cyclo-7,8-dihydroguanosine 5'-triphosphate. GTP + S-Adenosyl-L-methionine + Reduced acceptor <=> (8S)-3',8-Cyclo-7,8-dihydroguanosine 5'-triphosphate + 5'-Deoxyadenosine + L-Methionine + Acceptor (R09394, EC 4.1.99.22). Catalysed by GTP 3',8-cyclase: moaA (FE634_09980).
Step 2: (8S)-3',8-Cyclo-7,8-dihydroguanosine 5'-triphosphate <=> Precursor Z. (8S)-3',8-Cyclo-7,8-dihydroguanosine 5'-triphosphate + H2O <=> Precursor Z + Diphosphate (R11372, EC 4.6.1.17). Catalysed by cyclic pyranopterin monophosphate synthase: moaC (FE634_16495).
Step 3: Precursor Z <=> Molybdopterin. Precursor Z + 2 Thiocarboxy-[sulfur-carrier protein] <=> Molybdopterin + 2 Sulfur-carrier protein (R09395, EC 2.8.1.12). Catalysed by molybdopterin synthase catalytic subunit: FE634_07765.
Step 4: Molybdopterin <=> Adenylated molybdopterin. Reaction R09726. No gene is listed for this step.
Step 5: Adenylated molybdopterin <=> Molybdoenzyme molybdenum cofactor. Adenylated molybdopterin + Molybdate <=> Molybdoenzyme molybdenum cofactor + AMP + H2O (R09735, EC 2.10.1.1). Catalysed by molybdopterin molybdotransferase: FE634_16500.

Tyrosine biosynthesis, chorismate => HPP => tyrosine (module M00025, partly present)
Step 1: Chorismate <=> Prephenate (R01715, EC 5.4.99.5). Catalysed by chorismate mutase: aroH (FE634_11605).
Step 2: Prephenate <=> 3-(4-Hydroxyphenyl)pyruvate. Prephenate + NAD+ <=> 3-(4-Hydroxyphenyl)pyruvate + CO2 + NADH + H+ (R01728, EC 1.3.1.12). Catalysed by prephenate dehydrogenase: FE634_21505.
Step 3: 3-(4-Hydroxyphenyl)pyruvate <=> L-Tyrosine. Reaction R00734 (FE634_16975, FE634_08525, hisC), as in step 1 of module M00044.

GABA (gamma-Aminobutyrate) shunt (module M00027, partly present)
Step 1: L-Glutamate <=> 4-Aminobutanoate. Reaction R00261. No gene is listed for this step.
Step 2: 4-Aminobutanoate <=> Succinate semialdehyde. 4-Aminobutanoate + 2-Oxoglutarate <=> Succinate semialdehyde + L-Glutamate (R01648, EC 2.6.1.19). Catalysed by 4-aminobutyrate aminotransferase / (S)-3-amino-2-methylpropionate transaminase / 5-aminovalerate transaminase: gabT.
Step 3: Succinate semialdehyde <=> Succinate. Succinate semialdehyde + NAD+ + H2O <=> Succinate + NADH + H+ (R00713, EC 1.2.1.16). Catalysed by succinate-semialdehyde dehydrogenase / glutarate-semialdehyde dehydrogenase: FE634_06465, FE634_16630, FE634_20600. Alternatively: Succinate semialdehyde + NADP+ + H2O <=> Succinate + NADPH + H+ (R00714, EC 1.2.1.16, 1.2.1.79). Catalysed by succinate-semialdehyde dehydrogenase / glutarate-semialdehyde dehydrogenase: FE634_06465, FE634_16630, FE634_20600.

C1-unit interconversion, prokaryotes (module M00140, partly present)
Step 1: Tetrahydrofolate <=> 5,10-Methylenetetrahydrofolate. 5,10-Methylenetetrahydrofolate + Glycine + H2O <=> Tetrahydrofolate + L-Serine (R00945, EC 2.1.2.1). Catalysed by glycine hydroxymethyltransferase: FE634_12730.
Step 2: 5,10-Methylenetetrahydrofolate <=> 5,10-Methenyltetrahydrofolate. 5,10-Methylenetetrahydrofolate + NADP+ <=> 5,10-Methenyltetrahydrofolate + NADPH (R01220, EC 1.5.1.5). Catalysed by methylenetetrahydrofolate dehydrogenase (NADP+) / methenyltetrahydrofolate cyclohydrolase: FE634_06640.
Step 3: 5,10-Methenyltetrahydrofolate <=> 10-Formyltetrahydrofolate. 5,10-Methenyltetrahydrofolate + H2O <=> 10-Formyltetrahydrofolate + H+ (R01655, EC 3.5.4.9). Catalysed by methylenetetrahydrofolate dehydrogenase (NADP+) / methenyltetrahydrofolate cyclohydrolase: FE634_06640.
Step 4: 10-Formyltetrahydrofolate <=> Tetrahydrofolate. Reaction R00943. No gene is listed for this step.

Histidine degradation, histidine => N-formiminoglutamate => glutamate (module M00045, partly present)
Step 1: L-Histidine <=> Urocanate. L-Histidine <=> Urocanate + Ammonia (R01168, EC 4.3.1.3). Catalysed by histidine ammonia-lyase: hutH (FE634_19770).
Step 2: Urocanate <=> 4-Imidazolone-5-propanoate. 4-Imidazolone-5-propanoate <=> Urocanate + H2O (R02914, EC 4.2.1.49). Catalysed by urocanate hydratase: hutU (FE634_19765).
Step 3: 4-Imidazolone-5-propanoate <=> N-Formimino-L-glutamate. 4-Imidazolone-5-propanoate + H2O <=> N-Formimino-L-glutamate (R02288, EC 3.5.2.7). Catalysed by imidazolonepropionase: FE634_19565.
Step 4: N-Formimino-L-glutamate <=> N-Formyl-L-glutamate. Reaction R02286. No gene is listed for this step.
Step 5: N-Formyl-L-glutamate <=> L-Glutamate. Reaction R00525. No gene is listed for this step.

Assimilatory sulfate reduction, sulfate => H2S (module M00176, partly present)
Step 1: Sulfate <=> Adenylyl sulfate. ATP + Sulfate <=> Diphosphate + Adenylyl sulfate (R00529, EC 2.7.7.4). Catalysed by sulfate adenylyltransferase subunit 1: FE634_18145; sulfate adenylyltransferase subunit 2: cysD (FE634_18140); sulfate adenylyltransferase: cysC (FE634_18125).
Step 2: Adenylyl sulfate <=> 3'-Phosphoadenylyl sulfate. Reaction R00509. No gene is listed for this step.
Step 3: 3'-Phosphoadenylyl sulfate <=> Sulfite. Thioredoxin + 3'-Phosphoadenylyl sulfate <=> Thioredoxin disulfide + Sulfite + Adenosine 3',5'-bisphosphate (R02021, EC 1.8.4.8). Catalysed by phosphoadenosine phosphosulfate reductase: FE634_12740.
Step 4: Sulfite <=> Hydrogen sulfide. Hydrogen sulfide + 6 Oxidized ferredoxin + 3 H2O <=> Sulfite + 6 Reduced ferredoxin + 6 H+ (R00859, EC 1.8.7.1). Catalysed by sulfite reductase (ferredoxin): FE634_12735.

Isoleucine biosynthesis, pyruvate => 2-oxobutanoate (module M00535, partly present)
Step 1: Pyruvate <=> (R)-2-Methylmalate. Reaction R07399. No gene is listed for this step.
Step 2: (R)-2-Methylmalate <=> 2-Methylmaleate. (R)-2-Methylmalate <=> 2-Methylmaleate + H2O (R03896, EC 4.2.1.35). Catalysed by 3-isopropylmalate/(R)-2-methylmalate dehydratase large subunit: leuC; 3-isopropylmalate/(R)-2-methylmalate dehydratase small subunit: leuD.
Step 3: 2-Methylmaleate <=> D-erythro-3-Methylmalate. 2-Methylmaleate + H2O <=> D-erythro-3-Methylmalate (R03898, EC 4.2.1.35). Catalysed by 3-isopropylmalate/(R)-2-methylmalate dehydratase large subunit: leuC; 3-isopropylmalate/(R)-2-methylmalate dehydratase small subunit: leuD.
Step 4: D-erythro-3-Methylmalate <=> 2-Oxobutanoate. 2-Oxobutanoate + CO2 + NADH + H+ <=> D-erythro-3-Methylmalate + NAD+ (R00994, EC 1.1.1.85). Catalysed by 3-isopropylmalate dehydrogenase: FE634_15085.

Galactose degradation, Leloir pathway, galactose => alpha-D-glucose-1P (module M00632, partly present)
Step 1: D-Galactose <=> alpha-D-Galactose (R10619, EC 5.1.3.3). Catalysed by aldose 1-epimerase: FE634_02415, FE634_11850.
Step 2: alpha-D-Galactose <=> alpha-D-Galactose 1-phosphate. ATP + alpha-D-Galactose <=> ADP + alpha-D-Galactose 1-phosphate (R01092, EC 2.7.1.6). Catalysed by galactokinase: galK (FE634_10230).
Step 3: alpha-D-Galactose 1-phosphate + UDP-glucose <=> UDP-alpha-D-galactose + D-Glucose 1-phosphate. Reaction R00955. No gene is listed for this step.
Step 4: UDP-alpha-D-galactose <=> UDP-glucose. Reaction R00291 (FE634_03540, galE), as in step 1 of module M01004.

Guanine ribonucleotide degradation, GMP => Urate (module M00959, partly present)
Step 1: GMP <=> Guanosine. GMP + H2O <=> Guanosine + Orthophosphate (R01227, EC 3.1.3.5). Catalysed by 5'-nucleotidase: FE634_12860; 5'-nucleotidase: FE634_01380.
Step 2: Guanosine <=> Guanine. Guanosine + Orthophosphate <=> Guanine + alpha-D-Ribose 1-phosphate (R02147, EC 2.4.2.1). Catalysed by purine-nucleoside phosphorylase: FE634_06920; purine-nucleoside phosphorylase: deoD; purine-nucleoside/S-methyl-5'-thioadenosine phosphorylase / adenosine deaminase: pgeF.
Step 3: Guanine <=> Xanthine. Reaction R01676. No gene is listed for this step.
Step 4: Xanthine <=> Urate. Reaction R02103 (FE634_04160, FE634_04165, FE634_04170), as in step 7 of module M00958.

Assimilatory nitrate reduction, nitrate => ammonia (module M00531, partly present)
Step 1: Nitrate <=> Nitrite. Nitrite + Acceptor + H2O <=> Nitrate + Reduced acceptor (R00798, EC 1.7.99.-). Catalysed by assimilatory nitrate reductase electron transfer subunit: FE634_01970; assimilatory nitrate reductase catalytic subunit: FE634_01965.
Step 2: Nitrite <=> Ammonia. Ammonia + 3 NAD+ + 2 H2O <=> Nitrite + 3 NADH + 3 H+ (R00787, EC 1.7.1.15). Catalysed by nitrite reductase (NADH) large subunit: nirB (FE634_01975); nitrite reductase (NADH) small subunit: nirD (FE634_01980), nirD (FE634_17790).

Glycogen degradation, glycogen => glucose-6P (module M00855, partly present)
Step 1: Starch <=> D-Glucose 1-phosphate. Starch + Orthophosphate <=> Amylose + D-Glucose 1-phosphate (R02111, EC 2.4.1.1). Catalysed by glycogen phosphorylase: FE634_09360; 4-alpha-glucanotransferase: malQ (FE634_16280).
Step 2: D-Glucose 1-phosphate <=> D-Glucose 6-phosphate (R08639, EC 5.4.2.2). Catalysed by phosphoglucomutase: FE634_19880.

UDP-GalNAcA biosynthesis, UDP-GlcNAc => UDP-GalNAcA (module M01036, partly present)
Step 1: UDP-N-acetyl-alpha-D-glucosamine <=> UDP-N-acetyl-2-amino-2-deoxy-D-glucuronate. UDP-N-acetyl-alpha-D-glucosamine + 2 NAD+ + H2O <=> UDP-N-acetyl-2-amino-2-deoxy-D-glucuronate + 2 NADH + 2 H+ (R00421, EC 1.1.1.136). Catalysed by UDP-N-acetyl-D-glucosamine/UDP-N-acetyl-D-galactosamine dehydrogenase: tviB (FE634_12395).
Step 2: UDP-N-acetyl-2-amino-2-deoxy-D-glucuronate <=> UDP-N-acetyl-D-galactosaminuronic acid. Reaction R08706. No gene is listed for this step.
Step 3: From the substrate of step 1: UDP-N-acetyl-alpha-D-glucosamine <=> UDP-N-acetyl-D-galactosamine. Reaction R00418. No gene is listed for this step.
Step 4: UDP-N-acetyl-D-galactosamine <=> UDP-N-acetyl-D-galactosaminuronic acid. UDP-N-acetyl-D-galactosamine + 2 NAD+ + H2O <=> UDP-N-acetyl-D-galactosaminuronic acid + 2 NADH + 2 H+ (R06894, EC 1.1.1.-). Catalysed by UDP-N-acetyl-D-glucosamine/UDP-N-acetyl-D-galactosamine dehydrogenase: tviB.

Further reactions
Acetoacetyl-[acp] <=> (3R)-3-Hydroxybutanoyl-[acyl-carrier protein]. (3R)-3-Hydroxybutanoyl-[acyl-carrier protein] + NADP+ <=> Acetoacetyl-[acp] + NADPH + H+ (R04533, EC 1.1.1.100). Catalysed by 3-oxoacyl-[acyl-carrier protein] reductase: FE634_04740, FE634_09970, FE634_10000, FE634_11180, FE634_13190, FE634_14585.
Butyryl-[acp] + Malonyl-[acyl-carrier protein] <=> 3-Oxohexanoyl-[acp]. Butyryl-[acp] + Malonyl-[acyl-carrier protein] <=> 3-Oxohexanoyl-[acp] + CO2 + Acyl-carrier protein (R04952, EC 2.3.1.179). Catalysed by 3-oxoacyl-[acyl-carrier-protein] synthase II: FE634_08385.
3-Oxohexanoyl-[acp] <=> (3R)-3-Hydroxyhexanoyl-[acyl-carrier protein]. (3R)-3-Hydroxyhexanoyl-[acyl-carrier protein] + NADP+ <=> 3-Oxohexanoyl-[acp] + NADPH + H+ (R04953, EC 1.1.1.100). Catalysed by 3-oxoacyl-[acyl-carrier protein] reductase: FE634_04740, FE634_09970, FE634_10000, FE634_11180, FE634_13190, FE634_14585.
Hexanoyl-[acp] + Malonyl-[acyl-carrier protein] <=> 3-Oxooctanoyl-[acp]. Hexanoyl-[acp] + Malonyl-[acyl-carrier protein] <=> 3-Oxooctanoyl-[acp] + CO2 + Acyl-carrier protein (R04957, EC 2.3.1.179). Catalysed by 3-oxoacyl-[acyl-carrier-protein] synthase II: FE634_08385.
3-Oxooctanoyl-[acp] <=> (3R)-3-Hydroxyoctanoyl-[acyl-carrier protein]. (3R)-3-Hydroxyoctanoyl-[acyl-carrier protein] + NADP+ <=> 3-Oxooctanoyl-[acp] + NADPH + H+ (R04536, EC 1.1.1.100). Catalysed by 3-oxoacyl-[acyl-carrier protein] reductase: FE634_04740, FE634_09970, FE634_10000, FE634_11180, FE634_13190, FE634_14585.
Octanoyl-[acp] + Malonyl-[acyl-carrier protein] <=> 3-Oxodecanoyl-[acp]. Octanoyl-[acp] + Malonyl-[acyl-carrier protein] <=> 3-Oxodecanoyl-[acp] + CO2 + Acyl-carrier protein (R04960, EC 2.3.1.179). Catalysed by 3-oxoacyl-[acyl-carrier-protein] synthase II: FE634_08385.
3-Oxodecanoyl-[acp] <=> (3R)-3-Hydroxydecanoyl-[acyl-carrier protein]. (3R)-3-Hydroxydecanoyl-[acyl-carrier protein] + NADP+ <=> 3-Oxodecanoyl-[acp] + NADPH (R04534, EC 1.1.1.100). Catalysed by 3-oxoacyl-[acyl-carrier protein] reductase: FE634_04740, FE634_09970, FE634_10000, FE634_11180, FE634_13190, FE634_14585.
Decanoyl-[acp] + Malonyl-[acyl-carrier protein] <=> 3-Oxododecanoyl-[acp]. Decanoyl-[acp] + Malonyl-[acyl-carrier protein] <=> 3-Oxododecanoyl-[acp] + CO2 + Acyl-carrier protein (R04963, EC 2.3.1.179). Catalysed by 3-oxoacyl-[acyl-carrier-protein] synthase II: FE634_08385.
3-Oxododecanoyl-[acp] <=> (3R)-3-Hydroxydodecanoyl-[acyl-carrier protein]. (3R)-3-Hydroxydodecanoyl-[acyl-carrier protein] + NADP+ <=> 3-Oxododecanoyl-[acp] + NADPH + H+ (R04964, EC 1.1.1.100). Catalysed by 3-oxoacyl-[acyl-carrier protein] reductase: FE634_04740, FE634_09970, FE634_10000, FE634_11180, FE634_13190, FE634_14585.
Dodecanoyl-[acyl-carrier protein] + Malonyl-[acyl-carrier protein] <=> 3-Oxotetradecanoyl-[acp]. Dodecanoyl-[acyl-carrier protein] + Malonyl-[acyl-carrier protein] <=> 3-Oxotetradecanoyl-[acp] + CO2 + Acyl-carrier protein (R04726, EC 2.3.1.179). Catalysed by 3-oxoacyl-[acyl-carrier-protein] synthase II: FE634_08385.
3-Oxotetradecanoyl-[acp] <=> (3R)-3-Hydroxytetradecanoyl-[acyl-carrier protein]. (3R)-3-Hydroxytetradecanoyl-[acyl-carrier protein] + NADP+ <=> 3-Oxotetradecanoyl-[acp] + NADPH + H+ (R04566, EC 1.1.1.100). Catalysed by 3-oxoacyl-[acyl-carrier protein] reductase: FE634_04740, FE634_09970, FE634_10000, FE634_11180, FE634_13190, FE634_14585.
Tetradecanoyl-[acp] + Malonyl-[acyl-carrier protein] <=> 3-Oxohexadecanoyl-[acp]. Tetradecanoyl-[acp] + Malonyl-[acyl-carrier protein] <=> 3-Oxohexadecanoyl-[acp] + CO2 + Acyl-carrier protein (R04968, EC 2.3.1.179). Catalysed by 3-oxoacyl-[acyl-carrier-protein] synthase II: FE634_08385.
3-Oxohexadecanoyl-[acp] <=> (3R)-3-Hydroxypalmitoyl-[acyl-carrier protein]. (3R)-3-Hydroxypalmitoyl-[acyl-carrier protein] + NADP+ <=> 3-Oxohexadecanoyl-[acp] + NADPH + H+ (R04543, EC 1.1.1.100). Catalysed by 3-oxoacyl-[acyl-carrier protein] reductase: FE634_04740, FE634_09970, FE634_10000, FE634_11180, FE634_13190, FE634_14585.
(25R)-3alpha,7alpha,12alpha-Trihydroxy-5beta-cholestan-26-oyl-CoA <=> (25S)-3alpha,7alpha,12alpha-Trihydroxy-5beta-cholestan-26-oyl-CoA (R08734, EC 5.1.99.4). Catalysed by alpha-methylacyl-CoA racemase: FE634_02795, FE634_20510.
(25R)-3alpha,7alpha-Dihydroxy-5beta-cholestanoyl-CoA <=> (25S)-3alpha,7alpha-Dihydroxy-5beta-cholestanoyl-CoA (R08739, EC 5.1.99.4). Catalysed by alpha-methylacyl-CoA racemase: FE634_02795, FE634_20510.
3-Hydroxypropionyl-CoA <=> Propenoyl-CoA. 3-Hydroxypropionyl-CoA <=> Propenoyl-CoA + H2O (R03045, EC 4.2.1.17). Catalysed by enoyl-CoA hydratase: FE634_07740, FE634_09380; 3-hydroxyacyl-CoA dehydrogenase / enoyl-CoA hydratase / 3-hydroxybutyryl-CoA epimerase: FE634_20455.
L-Malyl-CoA <=> Acetyl-CoA + Glyoxylate (R00473, EC 4.1.3.24). Catalysed by malyl-CoA/(S)-citramalyl-CoA lyase: FE634_19600.
Propanoyl-CoA <=> L-erythro-3-Methylmalyl-CoA. Propanoyl-CoA + Glyoxylate <=> L-erythro-3-Methylmalyl-CoA (R00934, EC 4.1.3.24). Catalysed by malyl-CoA/(S)-citramalyl-CoA lyase: FE634_19600.
(3S)-Citramalyl-CoA <=> Acetyl-CoA + Pyruvate (R00237, EC 4.1.3.25). Catalysed by malyl-CoA/(S)-citramalyl-CoA lyase: FE634_19600.
Long-chain trans-2-enoyl-[acyl-carrier protein] => Long-chain acyl-[acyl-carrier protein]. Long-chain acyl-[acyl-carrier protein] + NAD+ <=> Long-chain trans-2-enoyl-[acyl-carrier protein] + NADH + H+ (R13261, EC 1.3.1.118). Catalysed by meromycolic acid enoyl-[acyl-carrier protein] reductase: fabI (FE634_10005).
Very-long-chain trans-2-enoyl-[acyl-carrier protein] => Very-long-chain acyl-[acyl-carrier protein]. Very-long-chain acyl-[acyl-carrier protein] + NAD+ <=> Very-long-chain trans-2-enoyl-[acyl-carrier protein] + NADH + H+ (R13265, EC 1.3.1.118). Catalysed by meromycolic acid enoyl-[acyl-carrier protein] reductase: fabI.
Ultra-long-chain mono-unsaturated trans-2-enoyl-[acyl-carrier protein] <=> Ultra-long-chain mono-unsaturated acyl-[acyl-carrier protein]. Ultra-long-chain mono-unsaturated acyl-[acyl-carrier protein] + NAD+ <=> Ultra-long-chain mono-unsaturated trans-2-enoyl-[acyl-carrier protein] + NADH + H+ (R13269, EC 1.3.1.118). Catalysed by meromycolic acid enoyl-[acyl-carrier protein] reductase: fabI.
Ultra-long-chain di-unsaturated trans-2-enoyl-[acyl-carrier protein] <=> Ultra-long-chain di-unsaturated acyl-[acyl-carrier protein]. Ultra-long-chain di-unsaturated acyl-[acyl-carrier protein] + NAD+ <=> Ultra-long-chain di-unsaturated trans-2-enoyl-[acyl-carrier protein] + NADH + H+ (R13273, EC 1.3.1.118). Catalysed by meromycolic acid enoyl-[acyl-carrier protein] reductase: fabI.
2-Hydroxymuconate <=> gamma-Oxalocrotonate (R03966, EC 5.3.2.6). Catalysed by 4-oxalocrotonate tautomerase: FE634_02900, FE634_16675.
2-Hydroxy-5-methyl-cis,cis-muconate <=> 2-Oxo-5-methyl-cis-muconate (R05389, EC 5.3.2.6). Catalysed by 4-oxalocrotonate tautomerase: FE634_02900, FE634_16675.
OPC8-CoA <=> trans-2-Enoyl-OPC8-CoA. OPC8-CoA + FAD <=> trans-2-Enoyl-OPC8-CoA + FADH2 (R07888, EC 1.3.3.6). Catalysed by acyl-CoA oxidase: FE634_03195.
OPC6-CoA <=> trans-2-Enoyl-OPC6-CoA. OPC6-CoA + FAD <=> trans-2-Enoyl-OPC6-CoA + FADH2 (R07892, EC 1.3.3.6). Catalysed by acyl-CoA oxidase: FE634_03195.
OPC4-CoA <=> trans-2-Enoyl-OPC4-CoA. OPC4-CoA + FAD <=> trans-2-Enoyl-OPC4-CoA + FADH2 (R07896, EC 1.3.3.6). Catalysed by acyl-CoA oxidase: FE634_03195.
(2S)-Ethylmalonyl-CoA <=> (2R)-Ethylmalonyl-CoA (R09979, EC 5.1.99.1). Catalysed by methylmalonyl-CoA/ethylmalonyl-CoA epimerase: mce.
(2R)-Ethylmalonyl-CoA <=> (2S)-Methylsuccinyl-CoA (R09292, EC 5.4.99.63). Catalysed by ethylmalonyl-CoA mutase: FE634_09195.
2-Oxoglutarate <=> L-Glutamate. L-Glutamate + NADP+ + H2O <=> 2-Oxoglutarate + Ammonia + NADPH + H+ (R00248, EC 1.4.1.13). Catalysed by glutamate synthase (NADPH) large chain: gltB (FE634_08625); glutamate synthase (NADPH) small chain: FE634_08630.
D-Erythrose 4-phosphate + Glycerone phosphate <=> Sedoheptulose 1,7-bisphosphate. Sedoheptulose 1,7-bisphosphate <=> Glycerone phosphate + D-Erythrose 4-phosphate (R01829, EC 4.1.2.13). Catalysed by fructose-bisphosphate aldolase, class II: fbaA.
5'-Methylthioadenosine <=> S-Methyl-5-thio-D-ribose 1-phosphate. 5'-Methylthioadenosine + Orthophosphate <=> Adenine + S-Methyl-5-thio-D-ribose 1-phosphate (R01402, EC 2.4.2.28). Catalysed by 5'-methylthioadenosine phosphorylase: FE634_12780; purine-nucleoside/S-methyl-5'-thioadenosine phosphorylase / adenosine deaminase: pgeF.
Chorismate <=> 2-Amino-2-deoxyisochorismate. 2-Amino-2-deoxyisochorismate + L-Glutamate <=> Chorismate + L-Glutamine (R08956, EC 2.6.1.86). Catalysed by 2-amino-4-deoxychorismate synthase: FE634_20225.
Dolichyl phosphate D-mannose + [Protein]-L-serine <=> (Man)1 (Ser/Thr)1. Dolichyl phosphate D-mannose + [Protein]-L-serine <=> Dolichyl phosphate + G13027 (R07620, EC 2.4.1.109). Catalysed by dolichyl-phosphate-mannose-protein mannosyltransferase: FE634_21960.
D-Glycerate <=> 2-Phospho-D-glycerate. D-Glycerate + ATP <=> 2-Phospho-D-glycerate + ADP (R08572, EC 2.7.1.165). Catalysed by glycerate 2-kinase: FE634_07075, FE634_14025.
2-Phosphoglycolate <=> Glycolate. 2-Phosphoglycolate + H2O <=> Glycolate + Orthophosphate (R01334, EC 3.1.3.18). Catalysed by phosphoglycolate phosphatase: FE634_17375.
Glycolate + Oxygen <=> Glyoxylate + Hydrogen peroxide (R00475, EC 1.1.3.15). Catalysed by glycolate dehydrogenase FAD-linked subunit: FE634_01645.
Malonyl-[acp] methyl ester <=> 3-Ketoglutaryl-[acp] methyl ester. Malonyl-[acp] methyl ester + Malonyl-[acyl-carrier protein] <=> 3-Ketoglutaryl-[acp] methyl ester + CO2 + Acyl-carrier protein (R10115, EC 2.3.1.179). Catalysed by 3-oxoacyl-[acyl-carrier-protein] synthase II: FE634_08385.
3-Ketoglutaryl-[acp] methyl ester <=> 3-Hydroxyglutaryl-[acp] methyl ester. 3-Ketoglutaryl-[acp] methyl ester + NADPH + H+ <=> 3-Hydroxyglutaryl-[acp] methyl ester + NADP+ (R10116, EC 1.1.1.100). Catalysed by 3-oxoacyl-[acyl-carrier protein] reductase: FE634_04740, FE634_09970, FE634_10000, FE634_11180, FE634_13190, FE634_14585.
Glutaryl-[acp] methyl ester <=> 3-Ketopimeloyl-[acp] methyl ester. Glutaryl-[acp] methyl ester + Malonyl-[acyl-carrier protein] <=> 3-Ketopimeloyl-[acp] methyl ester + CO2 + Acyl-carrier protein (R10119, EC 2.3.1.179). Catalysed by 3-oxoacyl-[acyl-carrier-protein] synthase II: FE634_08385.
3-Ketopimeloyl-[acp] methyl ester <=> 3-Hydroxypimeloyl-[acp] methyl ester. 3-Ketopimeloyl-[acp] methyl ester + NADPH + H+ <=> 3-Hydroxypimeloyl-[acp] methyl ester + NADP+ (R10120, EC 1.1.1.100). Catalysed by 3-oxoacyl-[acyl-carrier protein] reductase: FE634_04740, FE634_09970, FE634_10000, FE634_11180, FE634_13190, FE634_14585.
GTP <=> 2,5-Diamino-6-(5-phospho-D-ribosylamino)pyrimidin-4(3H)-one. GTP + 4 H2O <=> Formate + 2,5-Diamino-6-(5-phospho-D-ribosylamino)pyrimidin-4(3H)-one + 2 Orthophosphate (R00425, EC 3.5.4.25). Catalysed by 3,4-dihydroxy 2-butanone 4-phosphate synthase / GTP cyclohydrolase II: FE634_11875.
2,5-Diamino-6-(5-phospho-D-ribosylamino)pyrimidin-4(3H)-one <=> 5-Amino-6-(5'-phosphoribosylamino)uracil. 2,5-Diamino-6-(5-phospho-D-ribosylamino)pyrimidin-4(3H)-one + H2O <=> 5-Amino-6-(5'-phosphoribosylamino)uracil + Ammonia (R03459, EC 3.5.4.26). Catalysed by diaminohydroxyphosphoribosylaminopyrimidine deaminase / 5-amino-6-(5-phosphoribosylamino)uracil reductase: ribD (FE634_11890).
5-Amino-6-(5'-phosphoribosylamino)uracil <=> 5-Amino-6-(5'-phospho-D-ribitylamino)uracil. 5-Amino-6-(5'-phospho-D-ribitylamino)uracil + NADP+ <=> 5-Amino-6-(5'-phosphoribosylamino)uracil + NADPH + H+ (R03458, EC 1.1.1.193). Catalysed by diaminohydroxyphosphoribosylaminopyrimidine deaminase / 5-amino-6-(5-phosphoribosylamino)uracil reductase: ribD.
D-Ribulose 5-phosphate <=> L-3,4-Dihydroxybutan-2-one 4-phosphate. D-Ribulose 5-phosphate <=> L-3,4-Dihydroxybutan-2-one 4-phosphate + Formate (R07281, EC 4.1.99.12). Catalysed by 3,4-dihydroxy 2-butanone 4-phosphate synthase / GTP cyclohydrolase II: FE634_11875.
6,7-Dimethyl-8-(D-ribityl)lumazine <=> Riboflavin. 2 6,7-Dimethyl-8-(D-ribityl)lumazine <=> Riboflavin + 5-Amino-6-(1-D-ribitylamino)uracil (R00066, EC 2.5.1.9). Catalysed by riboflavin synthase: FE634_11885.
Riboflavin <=> FMN. ATP + Riboflavin <=> ADP + FMN (R00549, EC 2.7.1.26). Catalysed by riboflavin kinase / FMN adenylyltransferase: FE634_14255.
FMN <=> FAD. ATP + FMN <=> Diphosphate + FAD (R00161, EC 2.7.7.2). Catalysed by riboflavin kinase / FMN adenylyltransferase: FE634_14255.
Thiamin monophosphate <=> Thiamin diphosphate. ATP + Thiamin monophosphate <=> ADP + Thiamin diphosphate (R00617, EC 2.7.4.16). Catalysed by thiamine-monophosphate kinase: FE634_14890.
2-Methoxy-6-all-trans-polyprenyl-1,4-benzoquinol <=> 5-Methoxy-2-methyl-3-(all-trans-polyprenyl)benzene-1,4-diol. S-Adenosyl-L-methionine + 2-Methoxy-6-all-trans-polyprenyl-1,4-benzoquinol <=> S-Adenosyl-L-homocysteine + 5-Methoxy-2-methyl-3-(all-trans-polyprenyl)benzene-1,4-diol (R09737, EC 2.1.1.201). Catalysed by demethylmenaquinone methyltransferase / 2-methoxy-6-polyprenyl-1,4-benzoquinol methylase: FE634_03720.
UDP-glucose <=> UDP-glucuronate. UDP-glucose + H2O + 2 NAD+ <=> UDP-glucuronate + 2 NADH + 2 H+ (R00286, EC 1.1.1.22). Catalysed by UDPglucose 6-dehydrogenase: FE634_20520.
Xylitol <=> D-Xylulose. Xylitol + NAD+ <=> D-Xylulose + NADH + H+ (R01896, EC 1.1.1.14). Catalysed by L-iditol 2-dehydrogenase: FE634_02755.
D-Xylulose <=> D-Xylulose 5-phosphate. ATP + D-Xylulose <=> ADP + D-Xylulose 5-phosphate (R01639, EC 2.7.1.17). Catalysed by xylulokinase: xylB (FE634_20925).
Cob(II)yrinate a,c diamide <=> Adenosyl cobyrinate a,c diamide. 2 ATP + 2 Cob(II)yrinate a,c diamide + [Reduced NADPH---hemoprotein reductase] <=> 2 Triphosphate + 2 Adenosyl cobyrinate a,c diamide + [Oxidized NADPH---hemoprotein reductase] (R12184, EC 2.5.1.17). Catalysed by cob(I)alamin adenosyltransferase: FE634_09185.
N1-(5-Phospho-alpha-D-ribosyl)-5,6-dimethylbenzimidazole <=> alpha-Ribazole. N1-(5-Phospho-alpha-D-ribosyl)-5,6-dimethylbenzimidazole + H2O <=> alpha-Ribazole + Orthophosphate (R04594, EC 3.1.3.73). Catalysed by ribonuclease H / adenosylcobalamin/alpha-ribazole phosphatase: FE634_08490.
trans-Cinnamate <=> cis-3-(3-Carboxyethenyl)-3,5-cyclohexadiene-1,2-diol. trans-Cinnamate + Oxygen + NADH + H+ <=> cis-3-(3-Carboxyethenyl)-3,5-cyclohexadiene-1,2-diol + NAD+ (R06783, EC 1.14.12.19). Catalysed by 3-phenylpropionate/trans-cinnamate dioxygenase ferredoxin component: FE634_09890.
L-Tryptophan <=> L-Formylkynurenine. L-Tryptophan + Oxygen <=> L-Formylkynurenine (R00678, EC 1.13.11.11). Catalysed by tryptophan 2,3-dioxygenase: FE634_04500.
(Z)-But-2-ene-1,2,3-tricarboxylate <=> (2S,3R)-3-Hydroxybutane-1,2,3-tricarboxylate. (2S,3R)-3-Hydroxybutane-1,2,3-tricarboxylate <=> (Z)-But-2-ene-1,2,3-tricarboxylate + H2O (R04425, EC 4.2.1.99). Catalysed by aconitate hydratase A / 2-methylisocitrate dehydratase: acnA.
Oxaloacetate <=> L-Aspartate. L-Aspartate + 2-Oxoglutarate <=> Oxaloacetate + L-Glutamate (R00355, EC 2.6.1.1). Catalysed by aspartate aminotransferase: FE634_16975.
Pyruvate <=> L-Alanine. L-Alanine + 2-Oxoglutarate <=> Pyruvate + L-Glutamate (R00258, EC 2.6.1.2). Catalysed by alanine-synthesizing transaminase: FE634_21210.
(6Z,9Z,12Z,15Z,18Z,21Z)-Tetracosahexaenoyl-CoA => (2E,6Z,9Z,12Z,15Z,18Z,21Z)-Tetracosaheptaenoyl-CoA. (6Z,9Z,12Z,15Z,18Z,21Z)-Tetracosahexaenoyl-CoA + Oxygen <=> (2E,6Z,9Z,12Z,15Z,18Z,21Z)-Tetracosaheptaenoyl-CoA + Hydrogen peroxide (R07934, EC 1.3.3.6). Catalysed by acyl-CoA oxidase: FE634_03195.
(6Z,9Z,12Z,15Z,18Z)-Tetracosapentaenoyl-CoA => (2E,6Z,9Z,12Z,15Z,18Z)-Tetracosahexaenoyl-CoA. (6Z,9Z,12Z,15Z,18Z)-Tetracosapentaenoyl-CoA + Oxygen <=> (2E,6Z,9Z,12Z,15Z,18Z)-Tetracosahexaenoyl-CoA + Hydrogen peroxide (R07950, EC 1.3.3.6). Catalysed by acyl-CoA oxidase: FE634_03195.
N-Acetyl-L-citrulline <=> L-Citrulline. N-Acetyl-L-citrulline + H2O <=> Acetate + L-Citrulline (R09107, EC 3.5.1.16). Catalysed by acetylornithine deacetylase: FE634_19635.
Anthraniloyl-CoA <=> 2-Methylquinolin-4-ol. Anthraniloyl-CoA + 2 Malonyl-CoA <=> 2-Methylquinolin-4-ol + 3 CO2 + 3 CoA (R12049, EC 2.3.1.-). Catalysed by acyl carrier protein: FE634_08390.
